One subsystem of SRR9206191.asm1 (Gibbons-Lab/2021_microbiome_course_data), a genome-scale metabolic model of an organism or community that the file does not name: 40 reactions and 7 genes.
The model file names no subsystems; reactions are grouped by the subsystem or pathway that their identifiers have in BiGG, VMH, KEGG or MetaCyc, so a group may be only a fragment of its pathway.

- 1,4-alpha-D-glucan [extracellular space] => 1,4-alpha-D-glucan [periplasm]. 1,4-alpha-D-glucan transport via diffusion (extracellular to periplasm) irreversible (EC 2.4.1.161), no gene assigned.
- 2,5-diketo-D-gluconate [extracellular space] <=> 2,5-diketo-D-gluconate [periplasm]. 2 5 diketo D gluconate transport via diffusion  extracellular to periplasm, no gene assigned.
- 2-Dehydro-D-gluconate [extracellular space] <=> 2-Dehydro-D-gluconate [periplasm]. Ketogluconate transport via diffusion  extracellular to periplasm, no gene assigned.
- 4 Oxopentanoate [extracellular space] <=> 4 Oxopentanoate [periplasm]. 4 Oxopentanoate transport via diffusion, no gene assigned.
- Ampicillin [extracellular space] <=> Ampicillin [periplasm]. Ampicilin transport  extracellular, no gene assigned.
- L-Carnosine [extracellular space] <=> L-Carnosine [periplasm]. L Carnosine transport via diffusion  extracellular to periplasm, no gene assigned.
- Chloramphenicol [periplasm] + H+ [periplasm] => Chloramphenicol [extracellular space] + H+ [cytosol]. Chloramphenicol transport via TolC system, encoded by k141_33_323 or (k141_110_80 and k141_23_23) or (k141_110_80 and k141_23_23 and k141_23_24).
- Carbon monoxide [extracellular space] <=> Carbon monoxide [periplasm]. Co transport via diffusion (extracellular to periplasm), spontaneous (no gene).
- Doxorubicin [periplasm] + H+ [periplasm] => Doxorubicin [extracellular space] + H+ [cytosol]. Doxorubicin transport via TolC system, encoded by k141_110_80 and k141_23_23.
- Fe(III)dicitrate [extracellular space] + H+ [periplasm] => Fe(III)dicitrate [periplasm] + H+ [cytosol]. Ferric-dicitrate transport via ton system (extracellular), encoded by k141_76_40.
- Fe-enterobactin [extracellular space] + H+ [periplasm] => Fe-enterobactin [periplasm] + H+ [cytosol]. Fe-enterobactin transport via ton system (extracellular), encoded by k141_76_33.
- Fusidic acid [periplasm] + H+ [periplasm] => Fusidic acid [extracellular space] + H+ [cytosol]. Fusidic acid transport via TolC system, encoded by k141_110_80 and k141_23_23.
- Bicarbonate [extracellular space] <=> Bicarbonate [periplasm]. Bicarbonate transport via diffusion (extracellular to periplasm), no gene assigned.
- Heptanoate [extracellular space] => Heptanoate [periplasm]. Heptanoate transport via diffusion  extracellular to periplasm, no gene assigned.
- Maltose [extracellular space] => Maltose [periplasm]. MaltoseMaltotriose transport via diffusion (extracellular to periplasm) irreversible, no gene assigned.
- M-Xylene [extracellular space] <=> M-Xylene [periplasm]. M xylene  outer membrane porin transport, no gene assigned.
- Nitrogen [extracellular space] <=> Nitrogen [periplasm]. Nitrogen exchange, diffusion (extra-organism to periplasm), no gene assigned.
- 10 Phenyldecanoic acid [extracellular space] => 10 Phenyldecanoic acid [periplasm]. 1  Phenyldecanoic acid transport via diffusion  extracellular to periplasm, no gene assigned.
- 7 Phenylheptanoic acid [extracellular space] => 7 Phenylheptanoic acid [periplasm]. 7 Phenylheptanoic acid transport via diffusion  extracellular to periplasm, no gene assigned.
- 6 Phenylhexanoic acid [extracellular space] => 6 Phenylhexanoic acid [periplasm]. 6 Phenylhexanoic transport via diffusion  extracellular to periplasm, no gene assigned.
- 9 Phenylnonanoic acid [extracellular space] => 9 Phenylnonanoic acid [periplasm]. 9 Phenylnonanoic acid transport via diffusion  extracellular to periplasm, no gene assigned.
- 8 Phenyloctanoic acid [extracellular space] => 8 Phenyloctanoic acid [periplasm]. 8 Phenyloctanoic acid transport via diffusion  extracellular to periplasm, no gene assigned.
- 5 phenylvaleric acid [extracellular space] => 5 phenylvaleric acid [periplasm]. 5 Phenylvaleric acid transport via diffusion  extracellular to periplasm, no gene assigned.
- Pentanoate [extracellular space] <=> Pentanoate [periplasm]. Pentanoate transport via diffusion (extracellular to periplasm), no gene assigned.
- P-methyltoluene [extracellular space] <=> P-methyltoluene [periplasm]. P xylene  outer membrane porin transport, no gene assigned.
- 3 Hydroxy 10 phenyldecanoic acid [periplasm] <=> 3 Hydroxy 10 phenyldecanoic acid [extracellular space]. R 3 Hydroxyphenyl acid transport diffusion C100  extracellularperiplasm, no gene assigned.
- 3 Hydroxy 5 phenylpentanoic acic [periplasm] <=> 3 Hydroxy 5 phenylpentanoic acic [extracellular space]. R 3 Hydroxyphenyl acid transport diffusion C50  extracellularperiplasm, no gene assigned.
- 3 Hydroxy 6 phenylhexanoic acid [periplasm] <=> 3 Hydroxy 6 phenylhexanoic acid [extracellular space]. R 3 Hydroxyphenyl acid transport diffusion C60  extracellularperiplasm, no gene assigned.
- 3 Hydroxy 7 phenylheptanoic acid [periplasm] <=> 3 Hydroxy 7 phenylheptanoic acid [extracellular space]. R 3 Hydroxyphenyl acid transport diffusion C70  extracellularperiplasm, no gene assigned.
- 3 Hydroxy 8 phenyloctanoic acid [periplasm] <=> 3 Hydroxy 8 phenyloctanoic acid [extracellular space]. R 3 Hydroxyphenyl acid transport diffusion C80  extracellularperiplasm, no gene assigned.
- 3 Hydroxy 9 phenylnonanoic acid [periplasm] <=> 3 Hydroxy 9 phenylnonanoic acid [extracellular space]. R 3 Hydroxyphenyl acid transport diffusion C90  extracellularperiplasm, no gene assigned.
- H+ [periplasm] + Salmochelin-S4-Fe-III [extracellular space] => H+ [cytosol] + Salmochelin-S4-Fe-III [periplasm]. Salmochelin S4 Fe III transport via ton system extracellular, encoded by k141_76_40.
- H+ [periplasm] + Siroheme [extracellular space] => H+ [cytosol] + Siroheme [periplasm]. Siroheme ton dependend transport system  extracellular to periplasm, encoded by k141_35_79.
- 2 4 6 Trinitrotoluene [extracellular space] => 2 4 6 Trinitrotoluene [periplasm]. Trinitrotoluene transport via diffusion  extracellular to periplasm  irreversible, no gene assigned.
- Toluene [extracellular space] <=> Toluene [periplasm]. Toluene  outer membrane porin transport, no gene assigned.
- H+ [periplasm] + Tetracycline [periplasm] => H+ [cytosol] + Tetracycline [extracellular space]. Tetracycline transport via TolC system, encoded by k141_33_323 or (k141_110_80 and k141_23_23) or (k141_110_80 and k141_23_23 and k141_23_24).
- Novobiocin [extracellular space] <=> Novobiocin [periplasm]. Novobiocin transport via diffusion (extracellular to periplasm), spontaneous (no gene).
- H+ [periplasm] + Novobiocin [periplasm] => H+ [cytosol] + Novobiocin [extracellular space]. Novobiocin transport via TolC system, encoded by k141_110_80 and k141_23_23.
- Protoheme [periplasm] => Protoheme [extracellular space]. Protoheme transport irreversible out via diffusion (periplasm to extracellular), no gene assigned.
- H+ [periplasm] + Protoheme [extracellular space] => H+ [cytosol] + Protoheme [periplasm]. Heme ton dependend transport system  extracellular to periplasm, encoded by k141_35_79.

Genes: k141_33_323, k141_110_80, k141_23_23, k141_23_24, k141_76_40, k141_76_33, k141_35_79

Subsystem: Transport, Outer Membrane